D-galactosamine and N-acetyl-D-galactosamine degradation in an organism or community that the file does not name
Subsystem of output_pathwaytools_UTI89 (PaulineGHG/aucomana), a genome-scale metabolic model of an organism or community that the file does not name. It holds 4 reactions and 10 genes.

- H2O + N-acetyl-D-galactosamine 6-phosphate => D-galactosamine 6-phosphate + acetate in the cytosol. N-acetylglucosamine-6-phosphate deacetylase, encoded by (UTI89_C3566) or (UTI89_C0671).
- D-galactosamine 6-phosphate + H2O => D-tagatofuranose 6-phosphate + ammonium in the cytosol. putative tagatose-6-phosphate ketose/aldose isomerase, encoded by UTI89_C3567.
- D-tagatofuranose 6-phosphate + ATP => H+ + D-tagatofuranose 1,6-bisphosphate + ADP in the cytosol. putative tagatose 6-phosphate kinase GatZ, encoded by (UTI89_C3561) or (UTI89_C2368).
- D-tagatofuranose 1,6-bisphosphate => glycerone phosphate + D-glyceraldehyde 3-phosphate in the cytosol. tagatose-bisphosphate aldolase 2, encoded by (UTI89_C2369) or (UTI89_C3695) or (UTI89_C3568) or (UTI89_C4464) or (UTI89_C1100).

Genes: UTI89_C3566, UTI89_C0671, UTI89_C3567, UTI89_C2369, UTI89_C3695, UTI89_C3568, UTI89_C4464, UTI89_C1100, UTI89_C3561, UTI89_C2368